Transport reactions in Homo sapiens (part 20 of 21)
Subsystem of blankName (saracardoso/Metabolic_Models), a genome-scale metabolic model of Homo sapiens. It holds 4034 reactions and 586 genes.

3806. Transport of 1-Phosphatidyl-1D-Myo-Inositol
   PI pool [cytosol] => PI pool [extracellular]
   Evidence: PMID 8145081 Closed in the default model.

3807. Transport of 1-Phosphatidyl-1D-Myo-Inositol, Vescicular, EC 3.6.3.44, 3.6.3.1
   PI pool [extracellular] => PI pool [cytosol]
   Evidence: PMID 10856719

3808. Transport of 1-Palmitoylglycerophosphoinositol
   1-Palmitoylglycerophosphoinositol [cytosol] => 1-Palmitoylglycerophosphoinositol [extracellular]
   Evidence: PMID 8145081 Closed in the default model.

3809. Transport of 1-Palmitoylglycerophosphoinositol, Vescicular
   1-Palmitoylglycerophosphoinositol [extracellular] => 1-Palmitoylglycerophosphoinositol [cytosol]
   Evidence: PMID 10856719 Closed in the default model.

3810. Transport of 1-Arachidonoylglycerophosphoinositol
   1-Arachidonoylglycerophosphoinositol [cytosol] => 1-Arachidonoylglycerophosphoinositol [extracellular]
   Evidence: PMID 8145081 Closed in the default model.

3811. Transport of 1-Arachidonoylglycerophosphoinositol, Vescicular
   1-Arachidonoylglycerophosphoinositol [extracellular] => 1-Arachidonoylglycerophosphoinositol [cytosol]
   Evidence: PMID 10856719 Closed in the default model.

3812. Transport of 1-Stearoylglycerophosphoinositol
   1-Stearoylglycerophosphoinositol [cytosol] => 1-Stearoylglycerophosphoinositol [extracellular]
   Evidence: PMID 8145081 Closed in the default model.

3813. Transport of 1-Stearoylglycerophosphoinositol, Vescicular
   1-Stearoylglycerophosphoinositol [extracellular] => 1-Stearoylglycerophosphoinositol [cytosol]
   Evidence: PMID 10856719 Closed in the default model.

3814. Transport of 1-Docosahexenoylglycerophosphocholine (Delta 4, 7, 10, 13, 16, 19), Sn1-Lpc (22:6), EC 3.6.3.44, 3.6.3.1
   ATP [cytosol] + H2O [cytosol] + 1-Docosahexenoylglycerophosphocholine (Delta 4, 7, 10, 13, 16, 19), Sn1-Lpc (22:6) [cytosol] => ADP [cytosol] + H+ [cytosol] + Pi [cytosol] + 1-Docosahexenoylglycerophosphocholine (Delta 4, 7, 10, 13, 16, 19), Sn1-Lpc (22:6) [extracellular]
   Genes: ABCB4 or ATP8B1 or ATP8B2 or ABCA1 or ATP10A
   Evidence: PMID 9070263, 11355874, 25947375 Closed in the default model.

3815. Transport of 1-Docosahexenoylglycerophosphocholine (Delta 4, 7, 10, 13, 16, 19), Sn1-Lpc (22:6), Vescicular, EC 3.6.3.44, 3.6.3.1
   1-Docosahexenoylglycerophosphocholine (Delta 4, 7, 10, 13, 16, 19), Sn1-Lpc (22:6) [extracellular] => 1-Docosahexenoylglycerophosphocholine (Delta 4, 7, 10, 13, 16, 19), Sn1-Lpc (22:6) [cytosol]
   Evidence: PMID 10856719 Closed in the default model.

3816. Transport of 2-Linoleoylglycerophosphocholine, EC 3.6.3.44, 3.6.3.1
   ATP [cytosol] + H2O [cytosol] + 2-Linoleoylglycerophosphocholine [cytosol] => ADP [cytosol] + H+ [cytosol] + Pi [cytosol] + 2-Linoleoylglycerophosphocholine [extracellular]
   Genes: ABCB4 or ATP8B1 or ATP8B2 or ABCA1 or ATP10A
   Evidence: PMID 9070263, 11355874, 25947375 Closed in the default model.

3817. Transport of 2-Linoleoylglycerophosphocholine, Vescicular
   2-Linoleoylglycerophosphocholine [extracellular] => 2-Linoleoylglycerophosphocholine [cytosol]
   Evidence: PMID 10856719 Closed in the default model.

3818. Transport of 2-Oleoylglycerophosphocholine, EC 3.6.3.44, 3.6.3.1
   ATP [cytosol] + H2O [cytosol] + 2-Oleoylglycerophosphocholine [cytosol] => ADP [cytosol] + H+ [cytosol] + Pi [cytosol] + 2-Oleoylglycerophosphocholine [extracellular]
   Genes: ABCB4 or ATP8B1 or ATP8B2 or ABCA1 or ATP10A
   Evidence: PMID 9070263, 11355874, 25947375 Closed in the default model.

3819. Transport of 2-Oleoylglycerophosphocholine, Vescicular
   2-Oleoylglycerophosphocholine [extracellular] => 2-Oleoylglycerophosphocholine [cytosol]
   Evidence: PMID 10856719 Closed in the default model.

3820. Transport of 2-Stearoylglycerophosphocholine, EC 3.6.3.44, 3.6.3.1
   ATP [cytosol] + H2O [cytosol] + 2-Stearoylglycerophosphocholine [cytosol] => ADP [cytosol] + H+ [cytosol] + Pi [cytosol] + 2-Stearoylglycerophosphocholine [extracellular]
   Genes: ABCB4 or ATP8B1 or ATP8B2 or ABCA1 or ATP10A
   Evidence: PMID 9070263, 11355874, 25947375 Closed in the default model.

3821. Transport of 2-Stearoylglycerophosphocholine, Vescicular
   2-Stearoylglycerophosphocholine [extracellular] => 2-Stearoylglycerophosphocholine [cytosol]
   Evidence: PMID 10856719 Closed in the default model.

3822. Transport of 1-Arachidonoyl-Glycero-3-Phosphocholine, EC 3.6.3.44, 3.6.3.1
   ATP [cytosol] + H2O [cytosol] + 1-Arachidonoyl-Glycero-3-Phosphocholine [cytosol] => ADP [cytosol] + H+ [cytosol] + Pi [cytosol] + 1-Arachidonoyl-Glycero-3-Phosphocholine [extracellular]
   Genes: ABCB4 or ATP8B1 or ATP8B2 or ABCA1 or ATP10A
   Evidence: PMID 9070263, 11355874, 25947375 Closed in the default model.

3823. Transport of 1-Arachidonoyl-Glycero-3-Phosphocholine, Vescicular
   1-Arachidonoyl-Glycero-3-Phosphocholine [extracellular] => 1-Arachidonoyl-Glycero-3-Phosphocholine [cytosol]
   Evidence: PMID 10856719 Closed in the default model.

3824. Transport of 1-Docosahexaenoylglycerophosphocholine, EC 3.6.3.44, 3.6.3.1
   ATP [cytosol] + H2O [cytosol] + 1-Docosahexaenoylglycerophosphocholine [cytosol] => ADP [cytosol] + H+ [cytosol] + Pi [cytosol] + 1-Docosahexaenoylglycerophosphocholine [extracellular]
   Genes: ABCB4 or ATP8B1 or ATP8B2 or ABCA1 or ATP10A
   Evidence: PMID 9070263, 11355874, 25947375 Closed in the default model.

3825. Transport of 1-Docosahexaenoylglycerophosphocholine, Vescicular
   1-Docosahexaenoylglycerophosphocholine [extracellular] => 1-Docosahexaenoylglycerophosphocholine [cytosol]
   Evidence: PMID 10856719 Closed in the default model.

3826. Transport of 1-Eicosadienoylglycerophosphocholine (Delta 11, 14), EC 3.6.3.44, 3.6.3.1
   ATP [cytosol] + H2O [cytosol] + 1-Eicosadienoylglycerophosphocholine (Delta 11,14) [cytosol] => ADP [cytosol] + H+ [cytosol] + Pi [cytosol] + 1-Eicosadienoylglycerophosphocholine (Delta 11,14) [extracellular]
   Genes: ABCB4 or ATP8B1 or ATP8B2 or ABCA1 or ATP10A
   Evidence: PMID 9070263, 11355874, 25947375 Closed in the default model.

3827. Transport of 1-Eicosadienoylglycerophosphocholine (Delta 11, 14), Vescicular
   1-Eicosadienoylglycerophosphocholine (Delta 11,14) [extracellular] => 1-Eicosadienoylglycerophosphocholine (Delta 11,14) [cytosol]
   Evidence: PMID 10856719 Closed in the default model.

3828. Transport of 1-Eicosatrienoylglycerophosphocholine (Delta 11, 14, 17), EC 3.6.3.44, 3.6.3.1
   ATP [cytosol] + H2O [cytosol] + 1-Eicosatrienoylglycerophosphocholine (Delta 11, 14, 17) [cytosol] => ADP [cytosol] + H+ [cytosol] + Pi [cytosol] + 1-Eicosatrienoylglycerophosphocholine (Delta 11, 14, 17) [extracellular]
   Genes: ABCB4 or ATP8B1 or ATP8B2 or ABCA1 or ATP10A
   Evidence: PMID 9070263, 11355874, 25947375 Closed in the default model.

3829. Transport of 1-Eicosatrienoylglycerophosphocholine (Delta 11, 14, 17), Vescicular
   1-Eicosatrienoylglycerophosphocholine (Delta 11, 14, 17) [extracellular] => 1-Eicosatrienoylglycerophosphocholine (Delta 11, 14, 17) [cytosol]
   Evidence: PMID 10856719 Closed in the default model.

3830. Transport of 1-Heptadecanoylglycerophosphocholine, EC 3.6.3.44, 3.6.3.1
   ATP [cytosol] + H2O [cytosol] + 1-Heptadecanoylglycerophosphocholine [cytosol] => ADP [cytosol] + H+ [cytosol] + Pi [cytosol] + 1-Heptadecanoylglycerophosphocholine [extracellular]
   Genes: ABCB4 or ATP8B1 or ATP8B2 or ABCA1 or ATP10A
   Evidence: PMID 9070263, 11355874, 25947375 Closed in the default model.

3831. Transport of 1-Heptadecanoylglycerophosphocholine, Vescicular
   1-Heptadecanoylglycerophosphocholine [extracellular] => 1-Heptadecanoylglycerophosphocholine [cytosol]
   Evidence: PMID 10856719 Closed in the default model.

3832. Transport of 1-Linoleoylglycerophosphocholine (Delta 9, 12), EC 3.6.3.44, 3.6.3.1
   ATP [cytosol] + H2O [cytosol] + 1-Linoleoylglycerophosphocholine (Delta 9,12) [cytosol] => ADP [cytosol] + H+ [cytosol] + Pi [cytosol] + 1-Linoleoylglycerophosphocholine (Delta 9,12) [extracellular]
   Genes: ABCB4 or ATP8B1 or ATP8B2 or ABCA1 or ATP10A
   Evidence: PMID 9070263, 11355874, 25947375 Closed in the default model.

3833. Transport of 1-Linoleoylglycerophosphocholine (Delta 9, 12), Vescicular, EC 3.6.3.44, 3.6.3.1
   1-Linoleoylglycerophosphocholine (Delta 9,12) [extracellular] => 1-Linoleoylglycerophosphocholine (Delta 9,12) [cytosol]
   Evidence: PMID 10856719 Closed in the default model.

3834. Transport of 1-Myristoylglycerophosphocholine, EC 3.6.3.44, 3.6.3.1
   ATP [cytosol] + H2O [cytosol] + 1-Myristoylglycerophosphocholine [cytosol] => ADP [cytosol] + H+ [cytosol] + Pi [cytosol] + 1-Myristoylglycerophosphocholine [extracellular]
   Genes: ABCB4 or ATP8B1 or ATP8B2 or ABCA1 or ATP10A
   Evidence: PMID 9070263, 11355874, 25947375 Closed in the default model.

3835. Transport of 1-Myristoylglycerophosphocholine, Vescicular
   1-Myristoylglycerophosphocholine [extracellular] => 1-Myristoylglycerophosphocholine [cytosol]
   Evidence: PMID 10856719 Closed in the default model.

3836. Transport of 1-Pentadecanoylglycerophosphocholine, Sn1-Lpc (15:0), EC 3.6.3.44, 3.6.3.1
   ATP [cytosol] + H2O [cytosol] + 1-Pentadecanoylglycerophosphocholine, Sn1-Lpc (15:0) [cytosol] => ADP [cytosol] + H+ [cytosol] + Pi [cytosol] + 1-Pentadecanoylglycerophosphocholine, Sn1-Lpc (15:0) [extracellular]
   Genes: ABCB4 or ATP8B1 or ATP8B2 or ABCA1 or ATP10A
   Evidence: PMID 9070263, 11355874, 25947375 Closed in the default model.

3837. Transport of 1-Pentadecanoylglycerophosphocholine, Sn1-Lpc (15:0), Vescicular
   1-Pentadecanoylglycerophosphocholine, Sn1-Lpc (15:0) [extracellular] => 1-Pentadecanoylglycerophosphocholine, Sn1-Lpc (15:0) [cytosol]
   Evidence: PMID 10856719 Closed in the default model.

3838. Transport of 1-Octadeca-Trienoylglycerophosphocholine, Sn1-Lpc (18:3, Delta 9, 12, 15), EC 3.6.3.44, 3.6.3.1
   ATP [cytosol] + H2O [cytosol] + 1-Octadeca-Trienoylglycerophosphocholine, Sn1-Lpc (18:3, Delta 9, 12, 15) [cytosol] => ADP [cytosol] + H+ [cytosol] + Pi [cytosol] + 1-Octadeca-Trienoylglycerophosphocholine, Sn1-Lpc (18:3, Delta 9, 12, 15) [extracellular]
   Genes: ABCB4 or ATP8B1 or ATP8B2 or ABCA1 or ATP10A
   Evidence: PMID 9070263, 11355874, 25947375 Closed in the default model.

3839. Transport of 1-Octadeca-Trienoylglycerophosphocholine, Sn1-Lpc (18:3, Delta 9, 12, 15), Vescicular
   1-Octadeca-Trienoylglycerophosphocholine, Sn1-Lpc (18:3, Delta 9, 12, 15) [extracellular] => 1-Octadeca-Trienoylglycerophosphocholine, Sn1-Lpc (18:3, Delta 9, 12, 15) [cytosol]
   Evidence: PMID 10856719 Closed in the default model.

3840. Transport of 1-Octadeca-Trienoylglycerophosphocholine, Sn1-Lpc (18:3, Delta 6, 9, 12), EC 3.6.3.44, 3.6.3.1
   ATP [cytosol] + H2O [cytosol] + 1-Octadeca-Trienoylglycerophosphocholine, Sn1-Lpc (18:3, Delta 6, 9, 12) [cytosol] => ADP [cytosol] + H+ [cytosol] + Pi [cytosol] + 1-Octadeca-Trienoylglycerophosphocholine, Sn1-Lpc (18:3, Delta 6, 9, 12) [extracellular]
   Genes: ABCB4 or ATP8B1 or ATP8B2 or ABCA1 or ATP10A
   Evidence: PMID 9070263, 11355874, 25947375 Closed in the default model.

3841. Transport of 1-Octadeca-Trienoylglycerophosphocholine, Sn1-Lpc (18:3, Delta 6, 9, 12), Vescicular
   1-Octadeca-Trienoylglycerophosphocholine, Sn1-Lpc (18:3, Delta 6, 9, 12) [extracellular] => 1-Octadeca-Trienoylglycerophosphocholine, Sn1-Lpc (18:3, Delta 6, 9, 12) [cytosol]
   Evidence: PMID 10856719 Closed in the default model.

3842. Transport of 1-NoNADecanoylglycerophosphocholine, Sn1-Lpc (19:0), EC 3.6.3.44, 3.6.3.1
   ATP [cytosol] + H2O [cytosol] + 1-Nonadecanoylglycerophosphocholine, Sn1-Lpc (19:0) [cytosol] => ADP [cytosol] + H+ [cytosol] + Pi [cytosol] + 1-Nonadecanoylglycerophosphocholine, Sn1-Lpc (19:0) [extracellular]
   Genes: ABCB4 or ATP8B1 or ATP8B2 or ABCA1 or ATP10A
   Evidence: PMID 9070263, 11355874, 25947375 Closed in the default model.

3843. Transport of 1-NoNADecanoylglycerophosphocholine, Sn1-Lpc (19:0), Vescicular, EC 3.6.3.44, 3.6.3.1
   1-Nonadecanoylglycerophosphocholine, Sn1-Lpc (19:0) [extracellular] => 1-Nonadecanoylglycerophosphocholine, Sn1-Lpc (19:0) [cytosol]
   Evidence: PMID 10856719 Closed in the default model.

3844. Transport of 1-Eicosenoylglycerophosphocholine (Delta 11) , Sn1-Lpc (20:1), EC 3.6.3.44, 3.6.3.1
   ATP [cytosol] + H2O [cytosol] + 1-Eicosenoylglycerophosphocholine (Delta 11) ,Sn1-Lpc (20:1) [cytosol] => ADP [cytosol] + H+ [cytosol] + Pi [cytosol] + 1-Eicosenoylglycerophosphocholine (Delta 11) ,Sn1-Lpc (20:1) [extracellular]
   Genes: ABCB4 or ATP8B1 or ATP8B2 or ABCA1 or ATP10A
   Evidence: PMID 9070263, 11355874, 25947375 Closed in the default model.

3845. Transport of 1-Eicosenoylglycerophosphocholine (Delta 11) , Sn1-Lpc (20:1), Vescicular, EC 3.6.3.44, 3.6.3.1
   1-Eicosenoylglycerophosphocholine (Delta 11) ,Sn1-Lpc (20:1) [extracellular] => 1-Eicosenoylglycerophosphocholine (Delta 11) ,Sn1-Lpc (20:1) [cytosol]
   Evidence: PMID 10856719 Closed in the default model.

3846. Transport of 1-Dihomo-Linolenoylglycerophosphocholine (20:3, Delta 8, 11, 14), Lysopc A C20:3, EC 3.6.3.44, 3.6.3.1
   ATP [cytosol] + H2O [cytosol] + 1-Dihomo-Linolenoylglycerophosphocholine (20:3, Delta 8, 11, 14), Lysopc A C20:3 [cytosol] => ADP [cytosol] + H+ [cytosol] + Pi [cytosol] + 1-Dihomo-Linolenoylglycerophosphocholine (20:3, Delta 8, 11, 14), Lysopc A C20:3 [extracellular]
   Genes: ABCB4 or ATP8B1 or ATP8B2 or ABCA1 or ATP10A
   Evidence: PMID 9070263, 11355874, 25947375 Closed in the default model.

3847. Transport of 1-Dihomo-Linolenoylglycerophosphocholine (20:3, Delta 8, 11, 14), Lysopc A C20:3, Vescicular, EC 3.6.3.44, 3.6.3.1
   1-Dihomo-Linolenoylglycerophosphocholine (20:3, Delta 8, 11, 14), Lysopc A C20:3 [extracellular] => 1-Dihomo-Linolenoylglycerophosphocholine (20:3, Delta 8, 11, 14), Lysopc A C20:3 [cytosol]
   Evidence: PMID 10856719 Closed in the default model.

3848. Transport of 1-Eicosatetraenoylglycerophosphocholine (Delta 8, 11, 14, 17), Sn1-Lpc (20:4), EC 3.6.3.44, 3.6.3.1
   ATP [cytosol] + H2O [cytosol] + 1-Eicosatetraenoylglycerophosphocholine (Delta 8, 11, 14, 17), Sn1-Lpc (20:4) [cytosol] => ADP [cytosol] + H+ [cytosol] + Pi [cytosol] + 1-Eicosatetraenoylglycerophosphocholine (Delta 8, 11, 14, 17), Sn1-Lpc (20:4) [extracellular]
   Genes: ABCB4 or ATP8B1 or ATP8B2 or ABCA1 or ATP10A
   Evidence: PMID 9070263, 11355874, 25947375 Closed in the default model.

3849. Transport of 1-Eicosatetraenoylglycerophosphocholine (Delta 8, 11, 14, 17), Sn1-Lpc (20:4), Vescicular, EC 3.6.3.44, 3.6.3.1
   1-Eicosatetraenoylglycerophosphocholine (Delta 8, 11, 14, 17), Sn1-Lpc (20:4) [extracellular] => 1-Eicosatetraenoylglycerophosphocholine (Delta 8, 11, 14, 17), Sn1-Lpc (20:4) [cytosol]
   Evidence: PMID 10856719 Closed in the default model.

3850. Transport of 1-Eicosapentenoylglycerophosphocholine (Delta 5, 8, 11, 14, 17), Sn1-Lpc (20:5), EC 3.6.3.44, 3.6.3.1
   ATP [cytosol] + H2O [cytosol] + 1-Eicosapentenoylglycerophosphocholine (Delta 5, 8, 11, 14, 17), Sn1-Lpc (20:5) [cytosol] => ADP [cytosol] + H+ [cytosol] + Pi [cytosol] + 1-Eicosapentenoylglycerophosphocholine (Delta 5, 8, 11, 14, 17), Sn1-Lpc (20:5) [extracellular]
   Genes: ABCB4 or ATP8B1 or ATP8B2 or ABCA1 or ATP10A
   Evidence: PMID 9070263, 11355874, 25947375 Closed in the default model.

3851. Transport of 1-Eicosapentenoylglycerophosphocholine (Delta 5, 8, 11, 14, 17), Sn1-Lpc (20:5), Vescicular, EC 3.6.3.44, 3.6.3.1
   1-Eicosapentenoylglycerophosphocholine (Delta 5, 8, 11, 14, 17), Sn1-Lpc (20:5) [extracellular] => 1-Eicosapentenoylglycerophosphocholine (Delta 5, 8, 11, 14, 17), Sn1-Lpc (20:5) [cytosol]
   Evidence: PMID 10856719 Closed in the default model.

3852. Transport of 1-Docosatetraenoylglycerophosphocholine (Delta 7, 10, 13, 16), Sn1-Lpc (22:4), EC 3.6.3.44, 3.6.3.1
   ATP [cytosol] + H2O [cytosol] + 1-Docosatetraenoylglycerophosphocholine (Delta 7, 10, 13, 16), Sn1-Lpc (22:4) [cytosol] => ADP [cytosol] + H+ [cytosol] + Pi [cytosol] + 1-Docosatetraenoylglycerophosphocholine (Delta 7, 10, 13, 16), Sn1-Lpc (22:4) [extracellular]
   Genes: ABCB4 or ATP8B1 or ATP8B2 or ABCA1 or ATP10A
   Evidence: PMID 9070263, 11355874, 25947375 Closed in the default model.

3853. Transport of 1-Docosatetraenoylglycerophosphocholine (Delta 7, 10, 13, 16), Sn1-Lpc (22:4), Vescicular, EC 3.6.3.44, 3.6.3.1
   1-Docosatetraenoylglycerophosphocholine (Delta 7, 10, 13, 16), Sn1-Lpc (22:4) [extracellular] => 1-Docosatetraenoylglycerophosphocholine (Delta 7, 10, 13, 16), Sn1-Lpc (22:4) [cytosol]
   Evidence: PMID 10856719 Closed in the default model.

3854. Transport of 1-Docosapentenoylglycerophosphocholine (Delta 7, 10, 13, 16, 19), Sn1-Lpc (22:5)-W3, EC 3.6.3.44, 3.6.3.1
   ATP [cytosol] + H2O [cytosol] + 1-Docosapentenoylglycerophosphocholine (Delta 7, 10, 13, 16, 19), Sn1-Lpc (22:5)-W3 [cytosol] => ADP [cytosol] + H+ [cytosol] + Pi [cytosol] + 1-Docosapentenoylglycerophosphocholine (Delta 7, 10, 13, 16, 19), Sn1-Lpc (22:5)-W3 [extracellular]
   Genes: ABCB4 or ATP8B1 or ATP8B2 or ABCA1 or ATP10A
   Evidence: PMID 9070263, 11355874, 25947375 Closed in the default model.

3855. Transport of 1-Docosapentenoylglycerophosphocholine (Delta 7, 10, 13, 16, 19), Sn1-Lpc (22:5)-W3, Vescicular, EC 3.6.3.44, 3.6.3.1
   1-Docosapentenoylglycerophosphocholine (Delta 7, 10, 13, 16, 19), Sn1-Lpc (22:5)-W3 [extracellular] => 1-Docosapentenoylglycerophosphocholine (Delta 7, 10, 13, 16, 19), Sn1-Lpc (22:5)-W3 [cytosol]
   Evidence: PMID 10856719 Closed in the default model.

3856. Transport of 1-Docosapentenoylglycerophosphocholine (Delta 4, 7, 10, 13, 16), Sn1-Lpc (22:5)-W6, EC 3.6.3.44, 3.6.3.1
   ATP [cytosol] + H2O [cytosol] + 1-Docosapentenoylglycerophosphocholine (Delta 4, 7, 10, 13, 16), Sn1-Lpc (22:5)-W6 [cytosol] => ADP [cytosol] + H+ [cytosol] + Pi [cytosol] + 1-Docosapentenoylglycerophosphocholine (Delta 4, 7, 10, 13, 16), Sn1-Lpc (22:5)-W6 [extracellular]
   Genes: ABCB4 or ATP8B1 or ATP8B2 or ABCA1 or ATP10A
   Evidence: PMID 9070263, 11355874, 25947375 Closed in the default model.

3857. Transport of 1-Docosapentenoylglycerophosphocholine (Delta 4, 7, 10, 13, 16), Sn1-Lpc (22:5)-W6, Vescicular, EC 3.6.3.44, 3.6.3.1
   1-Docosapentenoylglycerophosphocholine (Delta 4, 7, 10, 13, 16), Sn1-Lpc (22:5)-W6 [extracellular] => 1-Docosapentenoylglycerophosphocholine (Delta 4, 7, 10, 13, 16), Sn1-Lpc (22:5)-W6 [cytosol]
   Evidence: PMID 10856719 Closed in the default model.

3858. Transport of 1-Lignocericylglycerophosphocholine (24:0), Lysopc A C24, EC 3.6.3.44, 3.6.3.1
   ATP [cytosol] + H2O [cytosol] + 1-Lignocericylglycerophosphocholine (24:0), Lysopc A C24 [cytosol] => ADP [cytosol] + H+ [cytosol] + Pi [cytosol] + 1-Lignocericylglycerophosphocholine (24:0), Lysopc A C24 [extracellular]
   Genes: ABCB4 or ATP8B1 or ATP8B2 or ABCA1 or ATP10A
   Evidence: PMID 9070263, 11355874, 25947375 Closed in the default model.

3859. Transport of 1-Lignocericylglycerophosphocholine (24:0), Lysopc A C24, Vescicular, EC 3.6.3.44, 3.6.3.1
   1-Lignocericylglycerophosphocholine (24:0), Lysopc A C24 [extracellular] => 1-Lignocericylglycerophosphocholine (24:0), Lysopc A C24 [cytosol]
   Evidence: PMID 10856719 Closed in the default model.

3860. Transport of 1-Oleoylglycerophosphocholine (Delta 9), EC 3.6.3.44, 3.6.3.1
   ATP [cytosol] + H2O [cytosol] + 1-Oleoylglycerophosphocholine (Delta 9) [cytosol] => ADP [cytosol] + H+ [cytosol] + Pi [cytosol] + 1-Oleoylglycerophosphocholine (Delta 9) [extracellular]
   Genes: ABCB4 or ATP8B1 or ATP8B2 or ABCA1 or ATP10A
   Evidence: PMID 9070263, 11355874, 25947375 Closed in the default model.

3861. Transport of 1-Oleoylglycerophosphocholine (Delta 9), Vescicular, EC 3.6.3.44, 3.6.3.1
   1-Oleoylglycerophosphocholine (Delta 9) [extracellular] => 1-Oleoylglycerophosphocholine (Delta 9) [cytosol]
   Evidence: PMID 10856719 Closed in the default model.

3862. Transport of 1-Palmitoleoylglycerophosphocholine (Delta 9), EC 3.6.3.44, 3.6.3.1
   ATP [cytosol] + H2O [cytosol] + 1-Palmitoleoylglycerophosphocholine (Delta 9) [cytosol] => ADP [cytosol] + H+ [cytosol] + Pi [cytosol] + 1-Palmitoleoylglycerophosphocholine (Delta 9) [extracellular]
   Genes: ABCB4 or ATP8B1 or ATP8B2 or ABCA1 or ATP10A
   Evidence: PMID 9070263, 11355874, 25947375 Closed in the default model.

3863. Transport of 1-Palmitoleoylglycerophosphocholine (Delta 9), Vescicular, EC 3.6.3.44, 3.6.3.1
   1-Palmitoleoylglycerophosphocholine (Delta 9) [extracellular] => 1-Palmitoleoylglycerophosphocholine (Delta 9) [cytosol]
   Evidence: PMID 10856719 Closed in the default model.

3864. Transport of 1-Stearoylglycerophosphocholine, EC 3.6.3.44, 3.6.3.1
   ATP [cytosol] + H2O [cytosol] + 1-Stearoylglycerophosphocholine [cytosol] => ADP [cytosol] + H+ [cytosol] + Pi [cytosol] + 1-Stearoylglycerophosphocholine [extracellular]
   Genes: ABCB4 or ATP8B1 or ATP8B2 or ABCA1 or ATP10A
   Evidence: PMID 9070263, 11355874, 25947375 Closed in the default model.

3865. Transport of 1-Stearoylglycerophosphocholine, Vescicular, EC 3.6.3.44, 3.6.3.1
   1-Stearoylglycerophosphocholine [extracellular] => 1-Stearoylglycerophosphocholine [cytosol]
   Evidence: PMID 10856719 Closed in the default model.

3866. Transport of 1-Didecanoylglycerophosphoethanolamine (C12:0 Pe), EC 3.6.3.1
   ATP [cytosol] + H2O [cytosol] + 1-Didecanoylglycerophosphoethanolamine (C12:0 Pe) [cytosol] => ADP [cytosol] + H+ [cytosol] + Pi [cytosol] + 1-Didecanoylglycerophosphoethanolamine (C12:0 Pe) [extracellular]
   Genes: ATP11A or ATP11C
   Evidence: PMID 25947375 Closed in the default model.

3867. Transport of 1-Didecanoylglycerophosphoethanolamine (C12:0 Pe), Vescicular, EC 3.6.3.44, 3.6.3.1
   1-Didecanoylglycerophosphoethanolamine (C12:0 Pe) [extracellular] => 1-Didecanoylglycerophosphoethanolamine (C12:0 Pe) [cytosol]
   Evidence: PMID 10856719 Closed in the default model.

3868. Transport of 1-Tridecanoylglycerophosphoethanolamine (C13:0 Pe), EC 3.6.3.1
   ATP [cytosol] + H2O [cytosol] + 1-Tridecanoylglycerophosphoethanolamine (C13:0 Pe) [cytosol] => ADP [cytosol] + H+ [cytosol] + Pi [cytosol] + 1-Tridecanoylglycerophosphoethanolamine (C13:0 Pe) [extracellular]
   Genes: ATP11A or ATP11C
   Evidence: PMID 25947375 Closed in the default model.

3869. Transport of 1-Tridecanoylglycerophosphoethanolamine (C13:0 Pe), Vescicular, EC 3.6.3.44, 3.6.3.1
   1-Tridecanoylglycerophosphoethanolamine (C13:0 Pe) [extracellular] => 1-Tridecanoylglycerophosphoethanolamine (C13:0 Pe) [cytosol]
   Evidence: PMID 10856719 Closed in the default model.

3870. Transport of 1-Myristoylglycerophosphoethanolamine (C14:0 Pe), EC 3.6.3.1
   ATP [cytosol] + H2O [cytosol] + 1-Myristoylglycerophosphoethanolamine (C14:0 Pe) [cytosol] => ADP [cytosol] + H+ [cytosol] + Pi [cytosol] + 1-Myristoylglycerophosphoethanolamine (C14:0 Pe) [extracellular]
   Genes: ATP11A or ATP11C
   Evidence: PMID 25947375 Closed in the default model.

3871. Transport of 1-Myristoylglycerophosphoethanolamine (C14:0 Pe), Vescicular, EC 3.6.3.44, 3.6.3.1
   1-Myristoylglycerophosphoethanolamine (C14:0 Pe) [extracellular] => 1-Myristoylglycerophosphoethanolamine (C14:0 Pe) [cytosol]
   Evidence: PMID 10856719 Closed in the default model.

3872. Transport of 1-Pentadecanoylglycerophosphoethanolamine (C15:0 Pe), EC 3.6.3.1
   ATP [cytosol] + H2O [cytosol] + 1-Pentadecanoylglycerophosphoethanolamine (C15:0 Pe) [cytosol] => ADP [cytosol] + H+ [cytosol] + Pi [cytosol] + 1-Pentadecanoylglycerophosphoethanolamine (C15:0 Pe) [extracellular]
   Genes: ATP11A or ATP11C
   Evidence: PMID 25947375 Closed in the default model.

3873. Transport of 1-Pentadecanoylglycerophosphoethanolamine (C15:0 Pe), Vescicular, EC 3.6.3.44, 3.6.3.1
   1-Pentadecanoylglycerophosphoethanolamine (C15:0 Pe) [extracellular] => 1-Pentadecanoylglycerophosphoethanolamine (C15:0 Pe) [cytosol]
   Evidence: PMID 10856719 Closed in the default model.

3874. Transport of 1-Hexadecenoylglycerophosphoethanolamine (C16:1 Pe, Delta 9), EC 3.6.3.1
   ATP [cytosol] + H2O [cytosol] + 1-Hexadecenoylglycerophosphoethanolamine (C16:1 Pe, Delta 9) [cytosol] => ADP [cytosol] + H+ [cytosol] + Pi [cytosol] + 1-Hexadecenoylglycerophosphoethanolamine (C16:1 Pe, Delta 9) [extracellular]
   Genes: ATP11A or ATP11C
   Evidence: PMID 25947375 Closed in the default model.

3875. Transport of 1-Hexadecenoylglycerophosphoethanolamine (C16:1 Pe, Delta 9), Vescicular, EC 3.6.3.44, 3.6.3.1
   1-Hexadecenoylglycerophosphoethanolamine (C16:1 Pe, Delta 9) [extracellular] => 1-Hexadecenoylglycerophosphoethanolamine (C16:1 Pe, Delta 9) [cytosol]
   Evidence: PMID 10856719 Closed in the default model.

3876. Transport of 1-Heptadecanoylglycerophosphoethanolamine (C17:0 Pe), EC 3.6.3.1
   ATP [cytosol] + H2O [cytosol] + 1-Heptadecanoylglycerophosphoethanolamine (C17:0 Pe) [cytosol] => ADP [cytosol] + H+ [cytosol] + Pi [cytosol] + 1-Heptadecanoylglycerophosphoethanolamine (C17:0 Pe) [extracellular]
   Genes: ATP11A or ATP11C
   Evidence: PMID 25947375 Closed in the default model.

3877. Transport of 1-Heptadecanoylglycerophosphoethanolamine (C17:0 Pe), Vescicular, EC 3.6.3.44, 3.6.3.1
   1-Heptadecanoylglycerophosphoethanolamine (C17:0 Pe) [extracellular] => 1-Heptadecanoylglycerophosphoethanolamine (C17:0 Pe) [cytosol]
   Evidence: PMID 10856719 Closed in the default model.

3878. 1-Eicosatrienoylglycerophosphoethanolamine (Delta 11, 14, 17), Lpe (20:3), EC 3.6.3.1
   ATP [cytosol] + H2O [cytosol] + 1-Eicosatrienoylglycerophosphoethanolamine (Delta 11, 14, 17), Lpe (20:3) [cytosol] => ADP [cytosol] + H+ [cytosol] + Pi [cytosol] + 1-Eicosatrienoylglycerophosphoethanolamine (Delta 11, 14, 17), Lpe (20:3) [extracellular]
   Genes: ATP11A or ATP11C
   Evidence: PMID 25947375 Closed in the default model.

3879. 1-Eicosatrienoylglycerophosphoethanolamine (Delta 11, 14, 17), Lpe (20:3), Vescicular, EC 3.6.3.44, 3.6.3.1
   1-Eicosatrienoylglycerophosphoethanolamine (Delta 11, 14, 17), Lpe (20:3) [extracellular] => 1-Eicosatrienoylglycerophosphoethanolamine (Delta 11, 14, 17), Lpe (20:3) [cytosol]
   Evidence: PMID 10856719 Closed in the default model.

3880. Transport of 1-Docosahexenoylglyceroethanolamine (Delta 4, 7, 10, 13, 16, 19), Lpe (22:6), EC 3.6.3.1
   ATP [cytosol] + H2O [cytosol] + 1-Docosahexenoylglyceroethanolamine (Delta 4, 7, 10, 13, 16, 19), Lpe (22:6) [cytosol] => ADP [cytosol] + H+ [cytosol] + Pi [cytosol] + 1-Docosahexenoylglyceroethanolamine (Delta 4, 7, 10, 13, 16, 19), Lpe (22:6) [extracellular]
   Genes: ATP11A or ATP11C
   Evidence: PMID 25947375 Closed in the default model.

3881. Transport of 1-Docosahexenoylglyceroethanolamine (Delta 4, 7, 10, 13, 16, 19), Lpe (22:6), Vescicular, EC 3.6.3.44, 3.6.3.1
   1-Docosahexenoylglyceroethanolamine (Delta 4, 7, 10, 13, 16, 19), Lpe (22:6) [extracellular] => 1-Docosahexenoylglyceroethanolamine (Delta 4, 7, 10, 13, 16, 19), Lpe (22:6) [cytosol]
   Evidence: PMID 10856719 Closed in the default model.

3882. Transport of 2-Linoleoylglycerophosphoethanolamine, EC 3.6.3.1
   ATP [cytosol] + H2O [cytosol] + 2-Linoleoylglycerophosphoethanolamine [cytosol] => ADP [cytosol] + H+ [cytosol] + Pi [cytosol] + 2-Linoleoylglycerophosphoethanolamine [extracellular]
   Genes: ATP11A or ATP11C
   Evidence: PMID 25947375 Closed in the default model.

3883. Transport of 2-Linoleoylglycerophosphoethanolamine, Vescicular, EC 3.6.3.44, 3.6.3.1
   2-Linoleoylglycerophosphoethanolamine [extracellular] => 2-Linoleoylglycerophosphoethanolamine [cytosol]
   Evidence: PMID 10856719 Closed in the default model.

3884. Transport of 1-Arachidonoyl-Sn-Glycero-3-Phosphoethanolamine, EC 3.6.3.1
   ATP [cytosol] + H2O [cytosol] + 1-Arachidonoyl-Sn-Glycero-3-Phosphoethanolamine [cytosol] => ADP [cytosol] + H+ [cytosol] + Pi [cytosol] + 1-Arachidonoyl-Sn-Glycero-3-Phosphoethanolamine [extracellular]
   Genes: ATP11A or ATP11C
   Evidence: PMID 25947375 Closed in the default model.

3885. Transport of 1-Arachidonoyl-Sn-Glycero-3-Phosphoethanolamine, Vescicular, EC 3.6.3.44, 3.6.3.1
   1-Arachidonoyl-Sn-Glycero-3-Phosphoethanolamine [extracellular] => 1-Arachidonoyl-Sn-Glycero-3-Phosphoethanolamine [cytosol]
   Evidence: PMID 10856719 Closed in the default model.

3886. Transport of 1-Dihomo-Linolenoylglycerophosphoethanolamine (20:3, Delta 8, 11, 14), EC 3.6.3.1
   ATP [cytosol] + H2O [cytosol] + 1-Dihomo-Linolenoylglycerophosphoethanolamine (20:3, Delta 8, 11, 14) [cytosol] => ADP [cytosol] + H+ [cytosol] + Pi [cytosol] + 1-Dihomo-Linolenoylglycerophosphoethanolamine (20:3, Delta 8, 11, 14) [extracellular]
   Genes: ATP11A or ATP11C
   Evidence: PMID 25947375 Closed in the default model.

3887. Transport of 1-Dihomo-Linolenoylglycerophosphoethanolamine (20:3, Delta 8, 11, 14), Vescicular, EC 3.6.3.44, 3.6.3.1
   1-Dihomo-Linolenoylglycerophosphoethanolamine (20:3, Delta 8, 11, 14) [extracellular] => 1-Dihomo-Linolenoylglycerophosphoethanolamine (20:3, Delta 8, 11, 14) [cytosol]
   Evidence: PMID 10856719 Closed in the default model.

3888. Transport of 1-Linoleoylglycerophosphoethanolamine (Delta 9, 12), EC 3.6.3.1
   ATP [cytosol] + H2O [cytosol] + 1-Linoleoylglycerophosphoethanolamine (Delta 9,12) [cytosol] => ADP [cytosol] + H+ [cytosol] + Pi [cytosol] + 1-Linoleoylglycerophosphoethanolamine (Delta 9,12) [extracellular]
   Genes: ATP11A or ATP11C
   Evidence: PMID 25947375 Closed in the default model.

3889. Transport of 1-Linoleoylglycerophosphoethanolamine (Delta 9, 12), Vescicular, EC 3.6.3.44, 3.6.3.1
   1-Linoleoylglycerophosphoethanolamine (Delta 9,12) [extracellular] => 1-Linoleoylglycerophosphoethanolamine (Delta 9,12) [cytosol]
   Evidence: PMID 10856719 Closed in the default model.

3890. Transport of 1-Palmitoylglycerophosphoethanolamine, EC 3.6.3.1
   ATP [cytosol] + H2O [cytosol] + 1-Palmitoylglycerophosphoethanolamine [cytosol] => ADP [cytosol] + H+ [cytosol] + Pi [cytosol] + 1-Palmitoylglycerophosphoethanolamine [extracellular]
   Genes: ATP11A or ATP11C
   Evidence: PMID 25947375 Closed in the default model.

3891. Transport of 1-Palmitoylglycerophosphoethanolamine, Vescicular, EC 3.6.3.1
   1-Palmitoylglycerophosphoethanolamine [extracellular] => 1-Palmitoylglycerophosphoethanolamine [cytosol]
   Evidence: PMID 10856719 Closed in the default model.

3892. Transport of 1-Oleoylglycerophosphoethanolamine (Delta 9), EC 3.6.3.1
   ATP [cytosol] + H2O [cytosol] + 1-Oleoylglycerophosphoethanolamine (Delta 9) [cytosol] => ADP [cytosol] + H+ [cytosol] + Pi [cytosol] + 1-Oleoylglycerophosphoethanolamine (Delta 9) [extracellular]
   Genes: ATP11A or ATP11C
   Evidence: PMID 25947375 Closed in the default model.

3893. Transport of 1-Oleoylglycerophosphoethanolamine (Delta 9), Vescicular, EC 3.6.3.1
   1-Oleoylglycerophosphoethanolamine (Delta 9) [extracellular] => 1-Oleoylglycerophosphoethanolamine (Delta 9) [cytosol]
   Evidence: PMID 10856719 Closed in the default model.

3894. Transport of 1-Palmitoylglycerophosphocholine, EC 3.6.3.44, 3.6.3.1
   ATP [cytosol] + H2O [cytosol] + 1-Palmitoylglycerophosphocholine [cytosol] => ADP [cytosol] + H+ [cytosol] + Pi [cytosol] + 1-Palmitoylglycerophosphocholine [extracellular]
   Genes: ABCB4 or ATP8B1 or ATP8B2 or ABCA1 or ATP10A
   Evidence: PMID 9070263, 11355874, 25947375 Closed in the default model.

3895. Transport of 1-Palmitoylglycerophosphocholine, Vescicular, EC 3.6.3.44, 3.6.3.1
   1-Palmitoylglycerophosphocholine [extracellular] => 1-Palmitoylglycerophosphocholine [cytosol]
   Evidence: PMID 10856719 Closed in the default model.

3896. Transport of 1-Stearoylglycerophosphoethanolamine, EC 3.6.3.1
   ATP [cytosol] + H2O [cytosol] + 1-Stearoylglycerophosphoethanolamine [cytosol] => ADP [cytosol] + H+ [cytosol] + Pi [cytosol] + 1-Stearoylglycerophosphoethanolamine [extracellular]
   Genes: ATP11A or ATP11C
   Evidence: PMID 25947375 Closed in the default model.

3897. Transport of 1-Stearoylglycerophosphoethanolamine, Vescicular, EC 3.6.3.1
   1-Stearoylglycerophosphoethanolamine [extracellular] => 1-Stearoylglycerophosphoethanolamine [cytosol]
   Evidence: PMID 10856719 Closed in the default model.

3898. Transport of Sphingomyelin (D18:0/24:1)
   Sm (D18:0/24:1), Sphingomyelin [cytosol] => Sm (D18:0/24:1), Sphingomyelin [extracellular] Closed in the default model.

3899. Transport of Sphingomyelin (D18:0/24:1) Vescicular Transport, EC 3.6.3.1
   Sm (D18:0/24:1), Sphingomyelin [extracellular] => Sm (D18:0/24:1), Sphingomyelin [cytosol]
   Evidence: PMID 11581500, 10856719 Closed in the default model.

3900. Transport of Sphingomyelin (D18:0/24:1), Active Transport, EC 3.6.3.44
   ATP [cytosol] + H2O [cytosol] + Sm (D18:0/24:1), Sphingomyelin [cytosol] => ADP [cytosol] + H+ [cytosol] + Pi [cytosol] + Sm (D18:0/24:1), Sphingomyelin [extracellular]
   Genes: ABCB1 or ABCC1 Closed in the default model.

3901. Transport of Sphingomyelin (D18:1/14:0)
   Sm (D18:1/14:0), Sphingomyelin [cytosol] => Sm (D18:1/14:0), Sphingomyelin [extracellular] Closed in the default model.

3902. Transport of Sphingomyelin (D18:1/14:0), Vescicular Transport, EC 3.6.3.1
   Sm (D18:1/14:0), Sphingomyelin [extracellular] => Sm (D18:1/14:0), Sphingomyelin [cytosol]
   Evidence: PMID 11581500, 10856719 Closed in the default model.

3903. Transport of Sphingomyelin (D18:1/14:0), Active Transport, EC 3.6.3.44
   ATP [cytosol] + H2O [cytosol] + Sm (D18:1/14:0), Sphingomyelin [cytosol] => ADP [cytosol] + H+ [cytosol] + Pi [cytosol] + Sm (D18:1/14:0), Sphingomyelin [extracellular]
   Genes: ABCB1 or ABCC1 Closed in the default model.

3904. Transport of Sphingomyelin (D18:1/15:0)
   Sm (D18:1/15:0), Sphingomyelin [cytosol] => Sm (D18:1/15:0), Sphingomyelin [extracellular] Closed in the default model.

3905. Transport of Sphingomyelin (D18:1/15:0), Vescicular Transport, EC 3.6.3.1
   Sm (D18:1/15:0), Sphingomyelin [extracellular] => Sm (D18:1/15:0), Sphingomyelin [cytosol]
   Evidence: PMID 11581500, 10856719 Closed in the default model.

3906. Transport of Sphingomyelin (D18:1/15:0), Active Transport, EC 3.6.3.44
   ATP [cytosol] + H2O [cytosol] + Sm (D18:1/15:0), Sphingomyelin [cytosol] => ADP [cytosol] + H+ [cytosol] + Pi [cytosol] + Sm (D18:1/15:0), Sphingomyelin [extracellular]
   Genes: ABCB1 or ABCC1 Closed in the default model.

3907. Transport of Sphingomyelin (D18:1/16:0)
   Sm (D18:1/16:0), Sphingomyelin [cytosol] => Sm (D18:1/16:0), Sphingomyelin [extracellular] Closed in the default model.

3908. Transport of Sphingomyelin (D18:1/16:0), Vescicular Transport, EC 3.6.3.1
   Sm (D18:1/16:0), Sphingomyelin [extracellular] => Sm (D18:1/16:0), Sphingomyelin [cytosol]
   Evidence: PMID 11581500, 10856719 Closed in the default model.

3909. Transport of Sphingomyelin (D18:1/16:0), Active Transport, EC 3.6.3.44
   ATP [cytosol] + H2O [cytosol] + Sm (D18:1/16:0), Sphingomyelin [cytosol] => ADP [cytosol] + H+ [cytosol] + Pi [cytosol] + Sm (D18:1/16:0), Sphingomyelin [extracellular]
   Genes: ABCB1 or ABCC1 Closed in the default model.

3910. Transport of Sphingomyelin (D18:1/16:1)
   Sm (D18:1/16:1), Sphingomyelin [cytosol] => Sm (D18:1/16:1), Sphingomyelin [extracellular] Closed in the default model.

3911. Transport of Sphingomyelin (D18:1/16:1), Vescicular Transport, EC 3.6.3.1
   Sm (D18:1/16:1), Sphingomyelin [extracellular] => Sm (D18:1/16:1), Sphingomyelin [cytosol]
   Evidence: PMID 11581500, 10856719 Closed in the default model.

3912. Transport of Sphingomyelin (D18:1/16:1), Active Transport, EC 3.6.3.44
   ATP [cytosol] + H2O [cytosol] + Sm (D18:1/16:1), Sphingomyelin [cytosol] => ADP [cytosol] + H+ [cytosol] + Pi [cytosol] + Sm (D18:1/16:1), Sphingomyelin [extracellular]
   Genes: ABCB1 or ABCC1 Closed in the default model.

3913. Transport of Sphingomyelin (D18:1/17:0), EC 2.3.1.13
   Sm (D18:1/17:0), Sphingomyelin [cytosol] => Sm (D18:1/17:0), Sphingomyelin [extracellular] Closed in the default model.

3914. Transport of Sphingomyelin (D18:1/17:0), Vescicular, EC 3.6.3.1
   Sm (D18:1/17:0), Sphingomyelin [extracellular] => Sm (D18:1/17:0), Sphingomyelin [cytosol]
   Evidence: PMID 11581500, 10856719 Closed in the default model.

3915. Transport of Sphingomyelin (D18:1/17:0), Active, EC 3.6.3.44
   ATP [cytosol] + H2O [cytosol] + Sm (D18:1/17:0), Sphingomyelin [cytosol] => ADP [cytosol] + H+ [cytosol] + Pi [cytosol] + Sm (D18:1/17:0), Sphingomyelin [extracellular]
   Genes: ABCB1 or ABCC1 Closed in the default model.

3916. Transport of Sphingomyelin (D18:1/18:0)
   Sm (D18:1/18:0), Sphingomyelin [cytosol] => Sm (D18:1/18:0), Sphingomyelin [extracellular] Closed in the default model.